A KEGG organism pathway
Organism: Sphingobium sp. TA15 (Prokaryotes > Bacteria > Alphaproteobacteria > Sphingobium)
Projected from a reference pathway through KEGG orthologs, so not all of it need apply to this organism.
Only part of this genome's gene assignments is listed here.

Reactions:
- Benzene => Phenol. Benzene + Oxygen + NADH + H+ <=> Phenol + NAD+ + H2O (R10042, EC 1.14.13.244). Catalysed by phenol/toluene 2-monooxygenase (NADH) P1/A1: mphL (Sj15T_03630); phenol/toluene 2-monooxygenase (NADH) P5/A5: mphP (Sj15T_03670).
- Phenol => Catechol. Phenol + Oxygen + NADH + H+ <=> Catechol + NAD+ + H2O (R10043, EC 1.14.13.244). Catalysed by phenol/toluene 2-monooxygenase (NADH) P1/A1: mphL; phenol/toluene 2-monooxygenase (NADH) P5/A5: mphP.
- 2,6-Dichlorohydroquinone => 2-Chloromaleylacetate. 2,6-Dichlorohydroquinone + Oxygen + H2O <=> 2-Chloromaleylacetate + Hydrochloric acid (R05408, EC 1.13.11.-). Catalysed by 2,6-dichloro-p-hydroquinone 1,2-dioxygenase: Sj15T_39150.
- 2-Chloromaleylacetate => 2-Maleylacetate. 2-Chloromaleylacetate + NADH <=> 2-Maleylacetate + NAD+ + Cl- (R05355, EC 1.3.1.32). Catalysed by maleylacetate reductase: macA (Sj15T_39130).
- 1,3,4,6-Tetrachloro-1,4-cyclohexadiene => 2,4,5-Trichloro-2,5-cyclohexadiene-1-ol. 1,3,4,6-Tetrachloro-1,4-cyclohexadiene + H2O <=> 2,4,5-Trichloro-2,5-cyclohexadiene-1-ol + Hydrochloric acid (R05369, EC 3.8.1.5). Catalysed by haloalkane dehalogenase: dhaA_1 (Sj15T_12510), dhaA_2 (Sj15T_33480).
- 2,4,5-Trichloro-2,5-cyclohexadiene-1-ol => 2,5-Dichloro-2,5-cyclohexadiene-1,4-diol. 2,4,5-Trichloro-2,5-cyclohexadiene-1-ol + H2O <=> 2,5-Dichloro-2,5-cyclohexadiene-1,4-diol + Hydrochloric acid (R05370, EC 3.8.1.5). Catalysed by haloalkane dehalogenase: dhaA_1, dhaA_2.
- 2,5-Dichloro-2,5-cyclohexadiene-1,4-diol => 2,5-Dichlorohydroquinone. 2,5-Dichloro-2,5-cyclohexadiene-1,4-diol + NAD+ <=> 2,5-Dichlorohydroquinone + NADH + H+ (R05243, EC 1.3.1.-). Catalysed by 2,5-dichloro-2,5-cyclohexadiene-1,4-diol dehydrogenase 1: Sj15T_11060; 2,5-dichloro-2,5-cyclohexadiene-1,4-diol dehydrogenase 2: Sj15T_11470, fabG3 (Sj15T_11490).
- 2,5-Dichlorohydroquinone => Chlorohydroquinone. 2,5-Dichlorohydroquinone + 2 Glutathione <=> Chlorohydroquinone + Glutathione disulfide + Hydrochloric acid (R05269, EC 2.5.1.-). Catalysed by 2,5-dichlorohydroquinone reductive dechlorinase: Sj15T_10900.
- Chlorohydroquinone => Hydroquinone. Hydrochloric acid + Hydroquinone + Glutathione disulfide <=> Chlorohydroquinone + 2 Glutathione (R05267, EC 2.5.1.-). Catalysed by 2,5-dichlorohydroquinone reductive dechlorinase: Sj15T_10900.
- Hydroquinone => cis,cis-4-Hydroxymuconic semialdehyde. Hydroquinone + Oxygen <=> cis,cis-4-Hydroxymuconic semialdehyde (R05246, EC 1.13.11.66). Catalysed by hydroquinone 1,2-dioxygenase: Sj15T_10940.
- 2,5-Dichloro-carboxymethylenebut-2-en-4-olide => 2,5-Dichloro-4-oxohex-2-enedioate. 2,5-Dichloro-carboxymethylenebut-2-en-4-olide + H2O <=> 2,5-Dichloro-4-oxohex-2-enedioate (R06835, EC 3.1.1.45). Catalysed by carboxymethylenebutenolidase: Sj15T_27760, Sj15T_34010.
- 2,5-Dichloro-4-oxohex-2-enedioate => 2-Chloro-3-oxoadipate. 2,5-Dichloro-4-oxohex-2-enedioate + 2 NADH + 2 H+ <=> 2-Chloro-3-oxoadipate + Hydrochloric acid + 2 NAD+ (R06848, EC 1.3.1.32). Catalysed by maleylacetate reductase: macA.
- cis-2-Chloro-4-carboxymethylenebut-2-en-1,4-olide => 2-Chloromaleylacetate. cis-2-Chloro-4-carboxymethylenebut-2-en-1,4-olide + H2O <=> 2-Chloromaleylacetate (R05511, EC 3.1.1.45). Catalysed by carboxymethylenebutenolidase: Sj15T_27760, Sj15T_34010.
- trans-4-Carboxymethylenebut-2-en-4-olide => 2-Maleylacetate. trans-4-Carboxymethylenebut-2-en-4-olide + H2O <=> 2-Maleylacetate (R06838, EC 3.1.1.45). Catalysed by carboxymethylenebutenolidase: Sj15T_27760, Sj15T_34010.
- 4-Chlorocatechol => 3-Chloro-cis,cis-muconate. 4-Chlorocatechol + Oxygen <=> 3-Chloro-cis,cis-muconate (R04258, EC 1.13.11.1). Catalysed by catechol 1,2-dioxygenase: catA (Sj15T_17890).
- cis-4-Carboxymethylenebut-2-en-4-olide => 2-Maleylacetate. cis-4-Carboxymethylenebut-2-en-4-olide + H2O <=> 2-Maleylacetate (R03893, EC 3.1.1.45). Catalysed by carboxymethylenebutenolidase: Sj15T_27760, Sj15T_34010.
- 3-Chloro-cis,cis-muconate => Protoanemonin. 3-Chloro-cis,cis-muconate <=> Protoanemonin + Hydrochloric acid + CO2 (R05390, EC 5.5.1.1). Catalysed by muconate cycloisomerase: catB_1 (Sj15T_14000), catB_2 (Sj15T_17910).
- Protoanemonin => cis-Acetylacrylate. Protoanemonin + H2O <=> cis-Acetylacrylate (R05510, EC 3.1.1.45). Catalysed by carboxymethylenebutenolidase: Sj15T_27760, Sj15T_34010.
- beta-1,2,3,4,5,6-Hexachlorocyclohexane => beta-2,3,4,5,6-Pentachlorocyclohexanol. beta-1,2,3,4,5,6-Hexachlorocyclohexane + H2O <=> beta-2,3,4,5,6-Pentachlorocyclohexanol + Hydrochloric acid (R07669, EC 3.8.1.5). Catalysed by haloalkane dehalogenase: dhaA_1, dhaA_2.
- beta-2,3,4,5,6-Pentachlorocyclohexanol => beta-2,3,5,6-Tetrachloro-1,4-cyclohexanediol. beta-2,3,4,5,6-Pentachlorocyclohexanol + H2O <=> beta-2,3,5,6-Tetrachloro-1,4-cyclohexanediol + Hydrochloric acid (R07670, EC 3.8.1.5). Catalysed by haloalkane dehalogenase: dhaA_1, dhaA_2.
- Tetrachlorocatechol => Tetrachloro-cis,cis-muconate. Tetrachlorocatechol + Oxygen <=> Tetrachloro-cis,cis-muconate (R09134, EC 1.13.11.1). Catalysed by catechol 1,2-dioxygenase: catA.
- 2,3,5-Trichlorodienelactone => 2,3,5-Trichloromaleylacetate. 2,3,5-Trichlorodienelactone + H2O <=> 2,3,5-Trichloromaleylacetate (R09136, EC 3.1.1.45). Catalysed by carboxymethylenebutenolidase: Sj15T_27760, Sj15T_34010.
- 2,3,5-Trichloromaleylacetate => 2,4-Dichloro-3-oxoadipate. 2,3,5-Trichloromaleylacetate + 2 NADH + 2 H+ <=> 2,4-Dichloro-3-oxoadipate + 2 NAD+ + Hydrochloric acid (R09137, EC 1.3.1.32). Catalysed by maleylacetate reductase: macA.
- 2,3,5-Trichloromaleylacetate => 2,4-Dichloro-3-oxoadipate. 2,3,5-Trichloromaleylacetate + 2 NADPH + 2 H+ <=> 2,4-Dichloro-3-oxoadipate + 2 NADP+ + Hydrochloric acid (R09138, EC 1.3.1.32). Catalysed by maleylacetate reductase: macA.

The pathway described above: Chlorocyclohexane and chlorobenzene degradation - Sphingobium sp. TA15
KEGG pathway spta00361
Class: Metabolism > Xenobiotics biodegradation and metabolism
